One subsystem of AGORA2 Escherichia coli O113 H21 str CL 3, a genome-scale metabolic model of Escherichia coli O113 H21 str CL 3, version 2.01: 16 reactions and 17 genes.

1. 3-Hydroxyphenylacetate,NADH:oxygen oxidoreductase (3-hydroxylating), EC 1.14.13.3
   3-Hydroxyphenylacetate + H+ + NADH + O2 → (3,4-dihydroxyphenyl)acetate + H2O + NAD+  (cytosol)
   Genes: KEM_RS0124105

2. 3,4-dihydroxyphenylacetate 2,3-dioxygenase, EC 1.13.11.15
   (3,4-dihydroxyphenyl)acetate + O2 → 5-Carboxymethyl-2-hydroxymuconate semialdehyde + H+  (cytosol)
   Genes: KEM_RS0124135

3. 4 carboxy 2 hydroxymuconate 6 semialdehyde dehydrogenase, EC 1.1.1.312
   5-Carboxymethyl-2-hydroxymuconate semialdehyde + H2O + NAD+ → 5-Carboxymethyl-2-hydroxymuconate + 2 H+ + NADH  (cytosol)
   Genes: KEM_RS0124140

4. 5 carboxymethyl 2 hydroxymuconate delta isomerase, EC 5.3.3.10
   5-Carboxymethyl-2-hydroxymuconate ⇌ 5-Carboxy-2-oxohept-3-enedioate  (cytosol)
   Genes: KEM_RS0124130

5. 5 carboxy 2 oxohept 3 enedioate decarboxylation, EC 4.1.1.68
   5-Carboxy-2-oxohept-3-enedioate + H+ → 2-Hydroxyhepta-2-4-dienedioate + CO2  (cytosol)
   Genes: KEM_RS0124145

6. 2-hydroxyhepta-2,4-diene-1,7-dioate isomerase, EC 4.1.1.68
   2-Hydroxyhepta-2-4-dienedioate ⇌ 2-Oxohept-3-ene-1,7-dioate  (cytosol)
   Genes: KEM_RS0124145

7. 2-oxo-hept-3-ene-1,7-dioate hydratase, EC 4.2.1.-
   2-Oxohept-3-ene-1,7-dioate + H2O → 2,4-Dihydroxyhept-2-enedioate  (cytosol)
   Genes: KEM_RS0124125

8. 2,4-dihydroxyhept-2-ene-1,7-dioic acid aldolase, EC 4.1.2.52
   2,4-Dihydroxyhept-2-enedioate → Pyruvate + Succinic semialdehyde  (cytosol)
   Genes: KEM_RS0124120

9. 4-hydroxyphenylacetate,nadh[c]:oxygen oxidoreductase (3-hydroxylating), EC 1.14.13.3
   4-hydroxyphenylacetate + H+ + NADH + O2 → (3,4-dihydroxyphenyl)acetate + H2O + NAD+  (cytosol)
   Genes: KEM_RS0124105

10. Arogenate dehydrogenase (NAD+), EC 1.3.1.43
   L-Arogenate + NAD+ ⇌ CO2 + NADH + L-tyrosine  (cytosol)
   Genes: 1078029.12.1888_10_23.peg

11. 2-iminoacetate synthase
   S-Adenosyl-L-methionine + NADPH + L-tyrosine ⇌ 5-Deoxyadenosine + H+ + Iminoglycine + L-methionine + NADP+ + p-Cresol  (cytosol)
   Genes: 1078029.12.845.peg

12. Tyrosine Transaminase, EC 2.6.1.1, 2.6.1.5, 2.6.1.57, 2.6.1.9
   2-Oxoglutarate + L-tyrosine ⇌ 3-(4-hydroxyphenyl)pyruvate + L-glutamate  (cytosol)
   Genes: 1078029.12.3916_20.peg or 1078029.12.4238_21.peg or 1078029.12.4670_21.peg or 1078029.12.674_16.peg or 1078029.12.983_21.peg

13. 4-Hydroxyphenylpyruvate:Oxygen Oxidoreductase, EC 1.13.11.27
   3-(4-hydroxyphenyl)pyruvate + O2 → CO2 + homogentisate  (cytosol)
   Genes: KEM_RS0123495

14. prephenate dehydrogenase, EC 1.3.1.12
   NAD+ + Prephenate → 3-(4-hydroxyphenyl)pyruvate + CO2 + NADH  (cytosol)
   Genes: 1078029.12.1888_10_23.peg

15. PrephenateNADP+ oxidoreductase(decarboxylating), EC 1.3.1.13
   NADP+ + Prephenate → 3-(4-hydroxyphenyl)pyruvate + CO2 + NADPH  (cytosol)
   Genes: KEM_RS0109450

16. Tyramine:Oxygen Oxidoreductase (Deaminating) (Flavin-Containing) (Cytosol), EC 1.4.3.21, 1.4.3.4, 1.4.9.2, 1.4.99.4
   H2O + O2 + Tyramine → (4-hydroxyphenyl)acetaldehyde + Hydrogen peroxide + Ammonium  (cytosol)
   Genes: KEM_RS0114485

Subsystem: Tyrosine metabolism